Threonine and Lysine Metabolism in Corynebacterium ureicelerivorans IMMIB RIV 2301
Subsystem of EMBL GEMs Corynebacterium ureicelerivorans IMMIB RIV 2301, a genome-scale metabolic model of Corynebacterium ureicelerivorans IMMIB RIV 2301. It holds 12 reactions and 13 genes.
The model file names no subsystems; reactions are grouped by the subsystem or pathway that their identifiers have in BiGG, VMH, KEGG or MetaCyc, so a group may be only a fragment of its pathway.

- L-Aspartate + ATP ⇌ 4-Phospho-L-aspartate + ADP in the cytosol. Aspartate kinase (EC 2.7.2.4), encoded by WP_038609197.1.
- L-Aspartate 4-semialdehyde + NADP+ + Phosphate ⇌ 4-Phospho-L-aspartate + H+ + NADPH in the cytosol. Aspartate-semialdehyde dehydrogenase (EC 1.2.1.11), encoded by WP_038609200.1.
- L-Homoserine + NADP+ ⇌ L-Aspartate 4-semialdehyde + H+ + NADPH in the cytosol. Homoserine dehydrogenase (NADPH) (EC 1.1.1.3), encoded by WP_038611059.1.
- L-Aspartate 4-semialdehyde + Pyruvate → 2,3-Dihydrodipicolinate + H+ + 2 H2O in the cytosol. Dihydrodipicolinate synthase, encoded by WP_038612048.1.
- 2,3-Dihydrodipicolinate + H+ + NADPH → NADP+ + 2,3,4,5-Tetrahydrodipicolinate in the cytosol. Dihydrodipicolinate reductase (NADPH) (EC 1.3.1.26), encoded by WP_038612050.1.
- H2O + Succinyl-CoA + 2,3,4,5-Tetrahydrodipicolinate → CoA + N-Succinyl-2-L-amino-6-oxoheptanedioate in the cytosol. Tetrahydrodipicolinate succinylase (EC 2.3.1.117), encoded by WP_038610957.1.
- 2-Oxoglutarate + N-Succinyl-LL-2,6-diaminoheptanedioate ⇌ L-Glutamate + N-Succinyl-2-L-amino-6-oxoheptanedioate in the cytosol. Succinyldiaminopimelate transaminase (EC 2.6.1.17), encoded by WP_038610951.1.
- ATP + L-Homoserine → ADP + H+ + O-Phospho-L-homoserine in the cytosol. Homoserine kinase (EC 2.7.1.39), encoded by WP_038611063.1.
- H2O + O-Phospho-L-homoserine → Phosphate + L-Threonine in the cytosol. Threonine synthase (EC 4.2.3.1), encoded by WP_038612490.1.
- H2O + N-Succinyl-LL-2,6-diaminoheptanedioate → LL-2,6-Diaminoheptanedioate + Succinate in the cytosol. Succinyl-diaminopimelate desuccinylase (EC 3.5.1.18), encoded by WP_038609036.1 or WP_038610964.1.
- LL-2,6-Diaminoheptanedioate ⇌ Meso-2,6-Diaminoheptanedioate in the cytosol. Diaminopimelate epimerase (EC 5.1.1.7), encoded by WP_038611977.1.
- Meso-2,6-Diaminoheptanedioate + H+ → CO2 + L-Lysine in the cytosol. Diaminopimelate decarboxylase (EC 4.1.1.20), encoded by WP_038611057.1.